EMBL GEMs Prevotella copri DSM 18205: Reactions with no subsystem
Organism: Prevotella copri DSM 18205
12 reactions and 10 genes.

reaction | equation | compartment | EC | gene rule | PMID
FLDO: NAD(P)H-flavin oxidoreductase | Reduced FMN + NADP+ => FMN + H+ + NADPH | cytosol | 1.5.1.39 | LK433_RS07335 and fldA | -
GTHPe_1: Glutathione peroxidase | Oxidized glutathione + 2 H2O <=> 2 Reduced glutathione + Hydrogen peroxide | extracellular space | - | LK433_RS06515 | -
ICH: IMP cyclohydrolase | 5-Formamido-1-(5-phospho-D-ribosyl)imidazole-4-carboxamide => H2O + IMP | cytosol | 3.5.4.10 | LK433_RS13640 | -
NCTPPRT: Nicotinate phosphoribosyltransferase | Nicotinate D-ribonucleotide + Diphosphate <=> H+ + Nicotinate + 5-Phospho-alpha-D-ribose 1-diphosphate | cytosol | - | - | -
PGK_1: Phosphoglycerate kinase | 3-Phospho-D-glyceroyl phosphate + ADP <=> 3-Phospho-D-glycerate + ATP | cytosol | - | LK433_RS09115 | -
PGM_1: Phosphoglycerate mutase | 3-Phospho-D-glycerate <=> D-Glycerate 2-phosphate | cytosol | 5.4.2.12 | LK433_RS06605 or gpmI | -
CYSTAi: Cysteine transaminase irreversible | L-Glutamate + Mercaptopyruvate => 2-Oxoglutarate + L-Cysteine | cytosol | 2.6.1.3 | - | -
DAPNH4T: LL-diaminopimelate aminotransferase | LL-2,6-Diaminoheptanedioate + 2-Oxoglutarate => L-Glutamate + H+ + H2O + 2,3,4,5-Tetrahydrodipicolinate | cytosol | 2.6.1.83 | LK433_RS04825 | -
Growth: Biomass reaction | 0.000215957 10-Formyltetrahydrofolate + 0.497466 L-Alanine + 0.000215957 S-Adenosyl-L-methionine + 0.286451 L-Arginine + 0.233442 L-Asparagine + 0.233442 L-Aspartate + 52.4155 ATP + 0.00504062 Calcium + 0.00504062 Chloride + 0.000557809 CoA + 9.68419e-05 Co2+ + 0.129292 CTP + 0.000686609 Cu2+ + 0.0886878 L-Cysteine + 0.0253397 DATP + 0.0261638 DCTP + 0.0261638 DGTP + 0.0253397 DTTP + 0.000215957 FAD + 0.00650293 Fe2+ + 0.00756142 Fe3+ + 0.254849 L-Glutamine + 0.254849 L-Glutamate + 0.59329 Glycine + 0.208303 GTP + 47.0666 H2O + 0.0917461 L-Histidine + 0.281354 L-Isoleucine + 0.189029 Potassium + 0.436303 L-Leucine + 0.332324 L-Lysine + 0.148832 L-Methionine + 0.00840103 Magnesium + 0.000215957 5,10-Methylenetetrahydrofolate + 0.000669178 Mn2+ + 9.68419e-05 Menaquinol 8 + 0.00177318 NAD+ + 0.000432883 NADP+ + 0.179414 L-Phenylalanine + 0.214074 L-Proline + 0.000215957 Pyridoxal 5'-phosphate + 0.000215957 Riboflavin + 0.208977 L-Serine + 0.004201 Sulfate + 0.000215957 5,6,7,8-Tetrahydrofolate + 0.000215957 Thiamine diphosphate + 0.245675 L-Threonine + 0.0550478 L-Tryptophan + 0.133541 L-Tyrosine + 0.0968419 Undecaprenyl-diphospho-N-acetylmuramoyl-(N-acetylglucosamine)-L-ala-D-glu-meso-2,6-diaminopimeloyl-D-ala-D-ala + 0.139553 UTP + 0.409798 L-Valine + 0.000330231 Zinc => 52.2462 ADP + 52.2462 H+ + 52.242 Phosphate + 0.749462 Diphosphate | cytosol | - | - | -
FRNDPR2r_1: Ferredoxin : nadp reductase | H+ + NADH + 2 NADP+ + Ferredoxin (reduced form 4:2) => NAD+ + 2 NADPH + Ferredoxin (oxidized form 4:2) | cytosol | - | LK433_RS08505 | -
POR_2: Pyruvate synthase | CoA + Pyruvate + Ferredoxin (oxidized form 4:2) <=> Acetyl-CoA + CO2 + H+ + Ferredoxin (reduced form 4:2) | cytosol | - | nifJ | -
SULR3_1: Sulfite reductase (ferredoxin dependent) | 8 H+ + Sulfite + 3 Ferredoxin (reduced form 4:2) => 3 H2O + Hydrogen sulfide + 3 Ferredoxin (oxidized form 4:2) | cytosol | - | - | -

Genes: LK433_RS04825, LK433_RS07335, fldA, LK433_RS08505, LK433_RS06515, LK433_RS13640, LK433_RS09115, LK433_RS06605, gpmI, nifJ